515621.3 (emmamglass/PATHGENN), a genome-scale metabolic model of Clostridium botulinum Ba4 str. 657: subsystems with one or two reactions
The model file names no subsystems; reactions are grouped by the subsystem or pathway that their identifiers have in BiGG, VMH, KEGG or MetaCyc, so a group may be only a fragment of its pathway.
Gene identifiers with a prefix, such as cbi:CLJ_B3471, appear to be sequence matches in KEGG and can belong to other species.

fatty acid beta-oxidation II (peroxisome)
- O2 + Hexanoyl-CoA => H2O2 + (2E)-Hexenoyl-CoA in the cytosol. Acyl-Coa Oxidase (EC 1.3.3.6), encoded by cbi:CLJ_B3471 or ctc:CTC_01387 or cazo:G3A45_00360 or fnu:FN1424.

Ether lipid metabolism
- Plasmenylethanolamine + H2O <=> Aminoethanol + 2-Acyl-1-(1-alkenyl)-sn-glycero-3-phosphate + H+ in the cytosol. R07385 (EC 3.1.4.4), encoded by tee:Tel_01060 or nwa:Nwat_1713 or nwr:E3U44_14995.
- H2O + Plasmenylethanolamine <=> 1-Alkenyl-2-acylglycerol + H+ + Phosphoethanolamine in the cytosol. Plasmenylethanolamine ethanolamine phosphohydrolase (EC 3.1.4.3), encoded by cbi:CLJ_B2864 or cbk:CLL_A2118.

Glycosphingolipid biosynthesis - ganglio series
- GM2 + H2O <=> N-Acetyl-beta-D-galactosamine + GM3 in the cytosol. N-Acetyl-D-galactosaminyl-(N-acetylneuraminyl)-D-galactosyl-D- glucosylceramide N-acetylhexosaminohydrolase (EC 3.2.1.52), encoded by ark:D6B99_12610.

Caprolactam degradation
- 2-Oxepanone + H2O => 6-Hydroxyhexanoate + H+ in the cytosol. epsilon-Caprolactone lactonohydrolase (EC 3.1.1.-, 3.1.1.17), encoded by lmoi:VV02_08280 or lmoi:VV02_16325.
- N-Cyclohexylformamide + H+ <=> Cyclohexyl isocyanide + H2O in the cytosol. N-cyclohexylformamide hydro-lyase (EC 4.2.1.103), encoded by gur:Gura_3530 or pcx:LPB68_19075.

pyruvate fermentation to acetate and lactate I
- NAD + CoA + Pyruvate <=> NADH + CO2 + Acetyl-CoA in the cytosol. Pyruvate Dehydrogenase (EC 1.2.1.-, 1.2.1.M10, 1.2.4.1), encoded by leo:AMK43_02720 or cbi:CLJ_B1743 or lsz:JCM16776_1646 or cbi:CLJ_B0772 or dor:Desor_4331 or cbi:CLJ_B1742.

Steroid hormone biosynthesis
- Estrone 3-sulfate + H2O => Estrone + Sulfate + H+ in the cytosol. Estrone 3-sulfate sulfohydrolase (EC 3.1.6.1, 3.1.6.2), encoded by vir:X953_15095.

Biosynthesis of ansamycins
- ribose-5-phosphate + Aminofructose 6-phosphate <=> Iminoerythrose 4-phosphate + Sedoheptulose7-phosphate in the cytosol. 1-deoxy-1-imino-D-erythrose 4-phosphate synthase (EC 2.2.1.1), encoded by apv:Apar_0129 or cby:CLM_3857 or cbi:CLJ_B3697.

Carbon fixation in photosynthetic organisms
- D-fructose-6-phosphate + Glyceraldehyde3-phosphate <=> D-Erythrose4-phosphate + D-Xylulose5-phosphate in the cytosol. Transketolase, Putative (EC 2.2.1.1), encoded by apv:Apar_0129 or cby:CLM_3857 or cbi:CLJ_B3697.
- Glycerone-phosphate + D-Erythrose4-phosphate <=> Sedoheptulose 1,7-bisphosphate in the cytosol. Sedoheptulose 1,7-Bisphosphate D-Glyceraldehyde-3-Phosphate-Lyase (EC 4.1.2.-, 4.1.2.13), encoded by cbi:CLJ_B0240.

Butirosin and neomycin biosynthesis
- NAD + FMNH2 <=> NADH + FMN + H+ in the cytosol. FMNH2:NAD+ oxidoreductase (EC 1.5.1.-, 1.5.1.29, 1.5.1.39), encoded by nid:NPIRD3C_1535 or niw:Nisw_01265.
- NADPH + FMN + H+ <=> NADP + FMNH2 in the cytosol. FMN reductase (EC 1.5.1.-, 1.5.1.29, 1.5.1.38), encoded by nid:NPIRD3C_1535 or ash:AL1_21940 or plen:EIM92_01325 or miv:C4E04_06955 or apak:AP3564_02730 or niw:Nisw_01265.

superpathway of seleno-compound metabolism
- O-Acetyl-L-serine + Selenide <=> Selenocysteine + Acetate in the cytosol. O3-Acetyl-L-serine acetate-lyase (adding hydrogen sulfide) (EC 2.5.1.47), encoded by pfla:Pflav_073950 or cbi:CLJ_B0253 or cbi:CLJ_B1220 or cbi:CLJ_B0790.

Tropane, piperidine and pyridine alkaloid biosynthesis
- (E)-Cinnamoyl-CoA + PLCT <=> (R)-Phenyllactyl-CoA + (E)-Cinnamate + H+ in the cytosol. (E)-cinnamoyl-CoA:(R)-phenyllactate CoA-transferase (EC 2.8.3.17), encoded by cbi:CLJ_B3572 or cby:CLM_3725.

molybdenum cofactor biosynthesis
- Molybdopterin + ATP <=> 5'-O-{[({[(5aR,8R,9aR)-2-amino-4-oxo-6-sulfanyl-7-sulfido-3,5,5a,8,9a,10-hexahydro-4H-pyrano[3,2-g]pteridin-8-yl]methoxy}phosphinato)oxy]phosphinato}adenosine + PPi in the cytosol. ATP:molybdopterin adenylyltransferase (EC 2.7.7.75), encoded by psub:Pelsub_P1356 or cbi:CLJ_B2147.
- Molybdate + 5'-O-{[({[(5aR,8R,9aR)-2-amino-4-oxo-6-sulfanyl-7-sulfido-3,5,5a,8,9a,10-hexahydro-4H-pyrano[3,2-g]pteridin-8-yl]methoxy}phosphinato)oxy]phosphinato}adenosine + H+ <=> Mo-molybdopterin + H2O + AMP in the cytosol. Adenylyl-Molybdopterin:Molybdate Molybdate Transferase (Amp-Forming) (EC 2.10.1.1), encoded by stha:NCTC11429_03977 or iva:Isova_2221 or aai:AARI_04680 or fpl:Ferp_1948 or sfu:Sfum_0615 or cbi:CLJ_B2146.

Aminoacyl-tRNA biosynthesis
- Glu-tRNA(Gln) + H2O + ATP + L-Glutamine <=> Gln-tRNA(Gln) + ADP + Phosphate + L-Glutamate + H+ in the cytosol. Glu-Trna(Gln):L-Glutamine Amido-Ligase(Adp-Forming) (EC 6.3.5.7), encoded by ere:EUBREC_1168 or cbi:CLJ_B3546 or cby:CLM_3701 or ert:EUR_22340 or cbi:CLJ_B3547.
- Asn-tRNA(Asn) + ADP + Phosphate + L-Glutamate + 2 H+ <=> Asp-tRNA(Asn) + H2O + ATP + L-Glutamine in the cytosol. Asp-tRNA(Asn):L-glutamine amido-ligase (ADP-forming) (EC 6.3.5.6), encoded by ere:EUBREC_1168 or cbi:CLJ_B3546 or cby:CLM_3701 or ert:EUR_22340 or cbi:CLJ_B3547.

glycerol degradation V
- Glycerone + Phosphoenolpyruvate => Glycerone-phosphate + Pyruvate in the cytosol. Phosphoenolpyruvate:glycerone phosphotransferase (EC 2.7.1.121), encoded by leif:HF024_11430 or alf:CFBP5473_16445 or oan:Oant_4071 or cbv:U729_2236 or eav:EH197_05800 or hals:D7D81_01165.

superpathway of (Kdo)2-lipid A biosynthesis
- D-Ribulose5-phosphate <=> D-Arabinose5-phosphate in the cytosol. D-Arabinose-5-Phosphate Aldose-Ketose-Isomerase (EC 5.3.1.13), encoded by eav:EH197_22770.

S-methyl-5'-thioadenosine degradation III
- H2O + H+ + 5-Methylthioadenosine <=> 5'-Deoxy-5'-methylthioinosine + NH3 in the cytosol. S-Methyl-5'-Thioadenosine Amidohydrolase (EC 3.5.4.31), encoded by cba:CLB_2126 or barc:AOA65_0527.

D-Arginine and D-ornithine metabolism
- Ornithine <=> D-Ornithine in the cytosol. Ornithine Racemase (EC 5.1.1.10, 5.1.1.12, 5.1.1.9), encoded by cbi:CLJ_B2206 or cbi:CLJ_B2179.

superpathway of cytosolic glycolysis (plants), pyruvate dehydrogenase and TCA cycle
- NAD + CoA + 2-Oxoglutarate <=> NADH + CO2 + Succinyl-CoA in the cytosol. 2-Oxoglutarate dehydrogenase complex (EC 1.2.1.M9, 1.2.4.2, 1.8.1.4), encoded by cbi:CLJ_B1743 or cbi:CLJ_B0772.

N-Glycan biosynthesis
- Dolichyl phosphate + H+ + GDP-mannose <=> Dolichyl phosphate D-mannose + GDP in the cytosol. GDPmannose:dolichyl-phosphate O-beta-D-mannosyltransferase (EC 2.4.1.83), encoded by cma:Cmaq_0619.

acetyl-CoA fermentation to butanoate II
- 3-Hydroxybutanoyl-CoA + NADP <=> Acetoacetyl-CoA + NADPH + H+ in the cytosol. (S)-3-Hydroxybutanoyl-CoA:NADP+ oxidoreductase (EC 1.1.1.157, 1.1.1.36), encoded by cbi:CLJ_B3473.

trehalose degradation I (low osmolarity)
- H2O + Trehalose 6-phosphate <=> beta-D-Glucose + beta-D-Glucose 6-phosphate in the cytosol. R06113 (EC 3.2.1.122, 3.2.1.93), encoded by cbi:CLJ_B2193 or cbi:CLJ_B0332 or cbi:CLJ_B0321 or elp:P12B_c3817 or cbi:CLJ_B0343.

Lysine degradation
- Acetoacetate + Butyryl-CoA <=> Butyrate + Acetoacetyl-CoA in the cytosol. Butanoyl-CoA:acetoacetate CoA-transferase (EC 2.8.3.9), encoded by cbb:CLD_1722 or cby:CLM_3218.
- L-Lysine + H+ => CO2 + Cadaverine in the cytosol. Lysine Decarboxylase (EC 4.1.1.18), encoded by tte:TTE0093.

enterobacterial common antigen biosynthesis
- UDP-N-acetylglucosamine + Undecaprenylphosphate <=> Undecaprenyl diphospho N-acetyl-glucosamine + UMP in the cytosol. Udp-N-Acetyl-D-Glucosamine:Undecaprenyl-Phosphate N-Acetyl-D-Glucosamine Phosphotransferase (EC 2.7.8.33), encoded by bun:Bun01g_12450 or cbl:CLK_3322.

beta-alanine biosynthesis II
- ATP + CoA + Propionate => PPi + AMP + H+ + Propionyl-CoA in the cytosol. Propionate--Coa Ligase (EC 6.2.1.1, 6.2.1.17), encoded by rch:RUM_09930.

Biosynthesis of type II polyketide products
- (1R,2R,4S)-2-ethyl-2,7-dihydroxy-1-(methoxycarbonyl)-6,11-dioxo-4-{[2,3,6-trideoxy-4-O-{2,6-dideoxy-4-O-[(2S,5S,6S)-5-hydroxy-6-methyltetrahydro-2H-pyran-2-yl]-alpha-L-lyxo-hexopyranosyl}-3-(dimethylammonio)-alpha-L-lyxo-hexopyranosyl]oxy}-1,2,3,4,6,11-hexahydrotetracen-5-olate + O2 => (1R,2R,4S)-2-ethyl-2,7-dihydroxy-1-(methoxycarbonyl)-6,11-dioxo-4-{[2,3,6-trideoxy-4-O-{2,6-dideoxy-4-O-[(2R,6S)-6-methyl-5-oxotetrahydro-2H-pyran-2-yl]-alpha-L-lyxo-hexopyranosyl}-3-(dimethylammonio)-alpha-L-lyxo-hexopyranosyl]oxy}-1,2,3,4,6,11-hexahydrotetracen-5-olate + H2O2 in the cytosol. aclacinomycin N:oxygen oxidoreductase (EC 1.1.3.-, 1.1.3.45), encoded by ag:ABI15166.
- O2 + (1R,2R,4S)-2-ethyl-2,7-dihydroxy-1-(methoxycarbonyl)-6,11-dioxo-4-{[2,3,6-trideoxy-4-O-{2,6-dideoxy-4-O-[(2R,6S)-6-methyl-5-oxotetrahydro-2H-pyran-2-yl]-alpha-L-lyxo-hexopyranosyl}-3-(dimethylammonio)-alpha-L-lyxo-hexopyranosyl]oxy}-1,2,3,4,6,11-hexahydrotetracen-5-olate => (1R,2R,4S)-2-ethyl-2,7-dihydroxy-1-(methoxycarbonyl)-6,11-dioxo-4-{[2,3,6-trideoxy-4-O-{2,6-dideoxy-4-O-[(2R,6S)-6-methyl-5-oxo-5,6-dihydro-2H-pyran-2-yl]-alpha-L-lyxo-hexopyranosyl}-3-(dimethylazaniumyl)-alpha-L-lyxo-hexopyranosyl]oxy}-1,2,3,4,6,11-hexahydrotetracen-5-olate + H2O2 in the cytosol. aclacinomycin A:oxygen oxidoreductase (EC 1.3.3.-, 1.3.3.14), encoded by ag:ABI15166.

Isoflavonoid biosynthesis
- Vestitone + NADP <=> 2'-Hydroformononetin + NADPH + 2 H+ in the cytosol. 2',7-dihydroxy-4',5'-methylenedioxyisoflavone reductase (EC 1.3.1.45), encoded by kbs:EPA93_09320.

Fatty acid elongation
- H2O + Palmitoyl-CoA => CoA + H+ + Palmitate in the cytosol. Palmitoyl-Coa Deacylase (EC 3.1.2.2, 3.1.2.22), encoded by non:NOS3756_20210 or acy:Anacy_0853.
- Acetyl-CoA + Butyryl-CoA <=> 3-Oxohexanoyl-CoA + CoA in the cytosol. Acetyl-Coa C-Acyltransferase, Putative / 3-Ketoacyl-Coa Thiolase, Putative (EC 2.3.1.16, 2.3.1.9), encoded by cbi:CLJ_B3472.

cyanate degradation
- H+ + H2CO3 <=> H2O + CO2 in the cytosol. Carbonic acid hydro-lyase (EC 4.2.1.1), encoded by aza:AZKH_0511 or alg:AQULUS_11450 or cbi:CLJ_B1585.

Phenylpropanoid biosynthesis
- 5-Hydroxyferuloyl-CoA + S-Adenosyl-L-methionine <=> Sinapoyl-CoA + S-Adenosyl-homocysteine + H+ in the cytosol. S-Adenosyl-L-Methionine:Caffeoyl-Coa 3-O-Methyltransferase (EC 2.1.1.104), encoded by bce:BC4378.
- beta-D-Glucosyl-2-coumarinate + H2O <=> 2-Coumarinate + beta-D-Glucose in the cytosol. Beta-D-Glucosyl-2-Coumarinate Glucohydrolase (EC 3.2.1.21), encoded by noa:BKM31_32915.

Biosynthesis of vancomycin group antibiotics
- Pyridoxamine phosphate + dTDP 1-ester with (6R)-5,6-dihydro-4-hydroxy-6-methyl-5-oxo-2H-pyran <=> Pyridoxal phosphate + dTDP-3-amino-2,3,6-trideoxy-D-threo-hexopyranos-4-ulose in the cytosol. rxn04480, encoded by gbm:Gbem_3307.
- (S)-4-Hydroxymandelate + FMN <=> 4-Hydroxybenzoylformate + FMNH2 in the cytosol. rxn04482, encoded by csq:CSCA_4771.

Polyketide sugar unit biosynthesis
- dTDP-3-oxo-4,6-dideoxy-D-glucose + L-Glutamate <=> dTDP-3-amino-3,4,6-trideoxy-D-glucose + 2-Oxoglutarate in the cytosol. Dtdp-3-Amino-3,4,6-Trideoxy-D-Glucose:2-Oxoglutarate Aminotransferase (EC 2.6.1.-), encoded by gbm:Gbem_3307.
- dTDP-4-amino-4,6-dideoxy-D-glucose + 2-Oxoglutarate <=> L-Glutamate + dTDP-4-oxo-6-deoxy-D-glucose in the cytosol. dTDP-4-amino-4,6-dideoxy-D-glucose:2-oxoglutarate aminotransferase (EC 2.6.1.33), encoded by esh:C1N69_14925.

Biosynthesis of unsaturated fatty acids
- 3-Oxostearoyl-CoA + NADPH + H+ <=> 3-Hydroxystearoyl-CoA + NADP in the cytosol. rxn07573 (EC 1.1.1.-), encoded by cbi:CLJ_B0579 or ftr:NE061598_06615 or cbi:CLJ_B3929 or dwd:DSCW_59070 or vig:BKP57_14720.

Synthesis and degradation of ketone bodies
- H2O + Acetyl-CoA + Acetoacetyl-CoA => HMG-CoA + CoA + H+ in the cytosol. Hydroxymethylglutaryl Coa Synthase, Mitochondrial (EC 2.3.3.10, 4.1.3.5), encoded by sai:Saci_1362.

Carotenoid biosynthesis
- Lycopene => gamma-Carotene in the cytosol. Lycopene Beta-Cyclase (EC 5.5.1.19), encoded by ava:Ava_4521.

Styrene degradation
- Acrylamide + H2O => Acrylate + NH3 in the cytosol. Acrylamidase (EC 3.5.1.4), encoded by lagg:B0E33_10030.

Cyanoamino acid metabolism
- H2O + (R)-Prunasin <=> Mandelonitrile + ALPHA-D-GLUCOSE in the cytosol. (R)-Prunasin beta-D-glucohydrolase (EC 3.2.1.118), encoded by noa:BKM31_32915.
- (R)-Prunasin + ALPHA-D-GLUCOSE <=> (R)-Amygdalin + H2O in the cytosol. amygdalin beta-glucosidase (EC 3.2.1.117), encoded by noa:BKM31_32915.

Fluorobenzoate degradation
- 5-Fluoromuconolactone + H2O <=> F- + 2 H+ + Maleylacetate in the cytosol. 5-fluoromuconolactone lactonohydrolase (EC 3.1.1.45), encoded by llu:AKJ09_01258.
- 4-Fluoromuconolactone + H2O <=> 2 H+ + F- + Maleylacetate in the cytosol. 4-fluoromuconolactone lactonohydrolase (EC 3.1.1.45), encoded by llu:AKJ09_01258.

Retinol metabolism
- Retinol + NAD <=> Retinal + NADH + H+ in the cytosol. Retinol Dehydrogenase (EC 1.1.1.1, 1.1.1.105), encoded by mta:Moth_1911.

vanillin biosynthesis I
- 4-Coumarate + H2O => p-Hydroxybenzaldehyde + Acetate in the cytosol. RXN-8871 (EC 3.5.1.-), no gene assigned.

poly(ribitol phosphate) wall teichoic acid biosynthesis I (B. subtilis)
- Undecaprenyl diphospho N-acetyl-glucosamine + UDP-N-acetyl-D-mannosamine => N-Acetyl-beta-D-mannosaminyl-1,4-N-acetyl-D- glucosaminyldiphosphoundecaprenol + UDP in the cytosol. Udp-N-Acetyl-D-Mannosamine:N-Acetyl-Beta-D-Glucosaminyldiphosphoundecaprenol Beta-1,4-N-Acetylmannosaminyltransferase (EC 2.4.1.187), no gene assigned.

L-lysine biosynthesis I
- Pyruvate + L-Aspartate4-semialdehyde => Dihydrodipicolinate + 2 H2O + H+ in the cytosol. L-Aspartate-4-Semialdehyde Hydro-Lyase (Adding Pyruvate And Cyclizing) (EC 4.2.1.52), no gene assigned.

iron reduction and absorption
- 2 Fe2+ [extracellular] => 2 Fe2+ [cytosol]. RXN-9458.ce, no gene assigned.

rubber biosynthesis
- Isopentenyldiphosphate + Farnesyldiphosphate => trans,trans,cis-Geranylgeranyl diphosphate + PPi + H+ in the cytosol. Farnesyl Diphosphate:Isopentenyl Diphosphate Farnesyl Cistransferase (EC 2.5.1.-), no gene assigned.

C4 photosynthetic carbon assimilation cycle, NAD-ME type
- L-Alanine [extracellular] => L-Alanine [cytosol]. L-alanine transport via diffusion (extracellular to periplasm), no gene assigned.
- L-Aspartate [extracellular] => L-Aspartate [cytosol]. L-aspartate transport via diffusion (extracellular to periplasm), no gene assigned.